ModelinRefCondition_pgp183_6_9_12_c (bgoli/cbmpy-dev): Glyoxylate and dicarboxylate metabolism
Organism: an organism or community that the file does not name
5 reactions.
The model file names no subsystems; reactions are grouped by the subsystem or pathway that their identifiers have in BiGG, VMH, KEGG or MetaCyc, so a group may be only a fragment of its pathway.

1. 2-dehydro-3-deoxy-phosphogluconate aldolase (DDPGA), EC 4.1.3.16, 4.1.3.42
   4-Hydroxy-2-oxoglutarate ⇌ Pyruvate + Glyoxylate  (cytosol)

2. serine-glyoxilate aminotransferase (SPT_syn), EC 2.6.1.45
   Glyoxylate + L-Serine ⇌ Glycine + Hydroxypyruvate  (cytosol)

3. glyoxylate dehydrogenase (GLXO3r), EC 1.2.3.5
   O2 + H2O + Glyoxylate ⇌ H+ + Hydrogen peroxide + Oxalate  (cytosol)

4. Glycolate oxidase (GLYCTO1), EC 1.1.3.15
   O2 + Glycolate → Hydrogen peroxide + Glyoxylate  (cytosol)

5. Formate Dehydrogenase (ferrocytochrome c6) (periplasm) (FDH6pp)
   2 Ferricytochrome c6 [periplasm] + Formate [cytosol] → H+ [cytosol] + CO2 [cytosol] + 2 Ferrocytochrome c6 [periplasm]